Path2Models BMID000000141250: Naphthalene degradation
Organism: Mycobacterium sp. (strain JLS)
3 reactions and 9 genes.
The model assigns no subsystems; reactions are grouped by the KEGG pathway of their KEGG reaction, so a group may be only a fragment of its pathway. Arrows are two-way because the pipeline did not curate directions.

1. R07881, EC 2.8.3.-
   H2O + 2-Naphthoyl-CoA <=> 2 H(+) + CoA + 2-naphthoate  (intracellular)
   Genes: Mjls_5069

2. 1-hydroxymethylnaphthalene:NAD+ oxidoreductase, EC 1.1.1.1
   H(+) + NADH(2-) + 1-naphthaldehyde <=> (1-naphthyl)methanol + NAD(+)  (intracellular)
   Genes: Mjls_0101 or Mjls_0499 or Mjls_1124 or Mjls_1690 or Mjls_3236 or Mjls_3416 or Mjls_4968 or Mjls_5034

3. (2-naphthyl)methanol:NAD+ oxidoreductase, EC 1.1.1.1, 1.1.1.90
   H(+) + NADH(2-) + 2-naphthaldehyde <=> (2-naphthyl)methanol + NAD(+)  (intracellular)
   Genes: Mjls_0101 or Mjls_0499 or Mjls_1124 or Mjls_1690 or Mjls_3236 or Mjls_3416 or Mjls_4968 or Mjls_5034